A KEGG organism pathway
Organism: Bifidobacterium animalis subsp. lactis CNCM I-2494 (Prokaryotes > Bacteria > Actinomycetota > Bifidobacterium)
Projected from a reference pathway through KEGG orthologs, so not all of it need apply to this organism.
Only part of this genome's gene assignments is listed here.

[Reaction sequence 1 (genes listed for only part of it)]
1) IMP => Xanthosine 5'-phosphate. IMP + NAD+ + H2O <=> Xanthosine 5'-phosphate + NADH + H+ (R01130, EC 1.1.1.205). Catalysed by IMP dehydrogenase: BALAC2494_00597, BALAC2494_02022.
2) Xanthosine 5'-phosphate => GMP. ATP + Xanthosine 5'-phosphate + Ammonia <=> AMP + Diphosphate + GMP (R01230, EC 6.3.5.2). Catalysed by GMP synthase (glutamine-hydrolysing): BALAC2494_00516. Alternatively: ATP + Xanthosine 5'-phosphate + L-Glutamine + H2O <=> AMP + Diphosphate + GMP + L-Glutamate (R01231, EC 6.3.5.2). Catalysed by GMP synthase (glutamine-hydrolysing): BALAC2494_00516.
3) GMP <=> GDP. ATP + GMP <=> ADP + GDP (R00332, EC 2.7.4.8). Catalysed by guanylate kinase: BALAC2494_01692.
4) GDP <=> GTP. Reaction R00330.

[Reaction sequence 2 (genes listed for only part of it)]
1) ADP => dADP. dADP + Thioredoxin disulfide + H2O <=> Thioredoxin + ADP (R02017, EC 1.17.4.1). Catalysed by ribonucleoside-diphosphate reductase alpha chain: BALAC2494_00803; ribonucleoside-diphosphate reductase beta chain: BALAC2494_00804.
2) dADP <=> dATP. Reaction R01137.
3) New starting compound: GDP => dGDP. dGDP + Thioredoxin disulfide + H2O <=> GDP + Thioredoxin (R02019, EC 1.17.4.1). Catalysed by ribonucleoside-diphosphate reductase alpha chain: BALAC2494_00803; ribonucleoside-diphosphate reductase beta chain: BALAC2494_00804.
4) dGDP <=> dGTP. Reaction R01857.
5) New starting compound: CDP => dCDP. dCDP + Thioredoxin disulfide + H2O <=> Thioredoxin + CDP (R02024, EC 1.17.4.1). Catalysed by ribonucleoside-diphosphate reductase alpha chain: BALAC2494_00803; ribonucleoside-diphosphate reductase beta chain: BALAC2494_00804.
6) dCDP <=> dCTP. Reaction R02326.
7) New starting compound: UDP <=> dUDP. dUDP + Thioredoxin disulfide + H2O <=> Thioredoxin + UDP (R02018, EC 1.17.4.1). Catalysed by ribonucleoside-diphosphate reductase alpha chain: BALAC2494_00803; ribonucleoside-diphosphate reductase beta chain: BALAC2494_00804.
8) dUDP <=> dUTP. Reaction R02331.

[Reaction sequence 3 (genes listed for only part of it)]
1) UDP <=> dUDP. Reaction R02018 (BALAC2494_00803, BALAC2494_00804), as in step 7 of reaction sequence 2.
2) dUDP <=> dUTP. Reaction R02331.
3) dUTP => dUMP. dUTP + H2O <=> dUMP + Diphosphate (R02100, EC 3.6.1.23). Catalysed by dUTP diphosphatase: BALAC2494_00153.
4) dUMP => dTMP. dUMP + 5,10-Methylenetetrahydrofolate <=> Dihydrofolate + dTMP (R02101, EC 2.1.1.45). Catalysed by thymidylate synthase: BALAC2494_01965.
5) dTMP => dTDP. ATP + dTMP <=> ADP + dTDP (R02094, EC 2.7.4.9). Catalysed by dTMP kinase: BALAC2494_00900.
6) dTDP <=> dTTP. Reaction R02093.

[Reaction sequence 4 (genes listed for only part of it)]
1) AMP => IMP. Reaction R00181.
2) IMP => Inosine. IMP + H2O <=> Inosine + Orthophosphate (R01126, EC 3.1.3.5). Catalysed by 5'-nucleotidase: BALAC2494_02005.
3) From the substrate of step 1: AMP => Adenosine. AMP + H2O <=> Adenosine + Orthophosphate (R00183, EC 3.1.3.5). Catalysed by 5'-nucleotidase: BALAC2494_02005.
4) Adenosine => Inosine. Adenosine + H2O <=> Inosine + Ammonia (R01560, EC 3.5.4.4). Catalysed by purine-nucleoside/S-methyl-5'-thioadenosine phosphorylase / adenosine deaminase: BALAC2494_00798.
5) Inosine <=> Hypoxanthine. Inosine + Orthophosphate <=> Hypoxanthine + alpha-D-Ribose 1-phosphate (R01863, EC 2.4.2.1). Catalysed by purine-nucleoside/S-methyl-5'-thioadenosine phosphorylase / adenosine deaminase: BALAC2494_00798.
6) Hypoxanthine => Xanthine. Reaction R01768 or R01769.
7) Xanthine => Urate. Reaction R02103 or R02107.

[Reaction sequence 5 (genes listed for only part of it)]
1) IMP => N6-(1,2-Dicarboxyethyl)-AMP. GTP + IMP + L-Aspartate <=> GDP + Orthophosphate + N6-(1,2-Dicarboxyethyl)-AMP (R01135, EC 6.3.4.4). Catalysed by adenylosuccinate synthase: BALAC2494_00994.
2) N6-(1,2-Dicarboxyethyl)-AMP => AMP. N6-(1,2-Dicarboxyethyl)-AMP <=> Fumarate + AMP (R01083, EC 4.3.2.2). Catalysed by adenylosuccinate lyase: BALAC2494_00486.
3) AMP <=> ADP. ATP + AMP <=> 2 ADP (R00127, EC 2.7.4.3). Catalysed by adenylate kinase: BALAC2494_00729.
4) ADP <=> ATP. Reaction R00331.

[Reaction sequence 6 (genes listed for only part of it)]
1) UMP <=> UDP. ATP + UMP <=> ADP + UDP (R00158, EC 2.7.4.22). Catalysed by uridylate kinase: BALAC2494_00355.
2) UDP <=> UTP. Reaction R00156.
3) UTP => CTP. ATP + UTP + Ammonia <=> ADP + Orthophosphate + CTP (R00571, EC 6.3.4.2). Catalysed by CTP synthase: BALAC2494_01209. Alternatively: ATP + UTP + L-Glutamine + H2O <=> ADP + Orthophosphate + CTP + L-Glutamate (R00573, EC 6.3.4.2). Catalysed by CTP synthase: BALAC2494_01209.
4) CTP <=> CDP. Reaction R00570.

[Reaction sequence 7 (genes listed for only part of it)]
1) GMP => Guanosine. GMP + H2O <=> Guanosine + Orthophosphate (R01227, EC 3.1.3.5). Catalysed by 5'-nucleotidase: BALAC2494_02005.
2) Guanosine <=> Guanine. Guanosine + Orthophosphate <=> Guanine + alpha-D-Ribose 1-phosphate (R02147, EC 2.4.2.1). Catalysed by purine-nucleoside/S-methyl-5'-thioadenosine phosphorylase / adenosine deaminase: BALAC2494_00798.
3) Guanine => Xanthine. Reaction R01676.
4) Xanthine => Urate. Reaction R02103 or R02107.

[Further reactions]
- Adenine <=> AMP. AMP + Diphosphate <=> Adenine + 5-Phospho-alpha-D-ribose 1-diphosphate (R00190, EC 2.4.2.7). Catalysed by adenine phosphoribosyltransferase: BALAC2494_00304.
- Hypoxanthine => IMP. IMP + Diphosphate <=> Hypoxanthine + 5-Phospho-alpha-D-ribose 1-diphosphate (R01132, EC 2.4.2.8). Catalysed by hypoxanthine phosphoribosyltransferase: BALAC2494_00626.
- dGMP => Deoxyguanosine. dGMP + H2O <=> Deoxyguanosine + Orthophosphate (R01968, EC 3.1.3.5). Catalysed by 5'-nucleotidase: BALAC2494_02005.
- Guanine => GMP. GMP + Diphosphate <=> Guanine + 5-Phospho-alpha-D-ribose 1-diphosphate (R01229, EC 2.4.2.8). Catalysed by hypoxanthine phosphoribosyltransferase: BALAC2494_00626.
- dGMP <=> dGDP. ATP + dGMP <=> ADP + dGDP (R02090, EC 2.7.4.8). Catalysed by guanylate kinase: BALAC2494_01692.
- Uracil => UMP. UMP + Diphosphate <=> Uracil + 5-Phospho-alpha-D-ribose 1-diphosphate (R00966, EC 2.4.2.9). Catalysed by uracil phosphoribosyltransferase: BALAC2494_00922.
- UMP => Uridine. UMP + H2O <=> Uridine + Orthophosphate (R00963, EC 3.1.3.5). Catalysed by 5'-nucleotidase: BALAC2494_02005.
- Uridine => Uracil. Uridine + H2O <=> Uracil + D-Ribose (R01080, EC 3.2.2.3). Catalysed by inosine/uridine nucleosidase: BALAC2494_01296.
- CMP => Cytidine. CMP + H2O <=> Cytidine + Orthophosphate (R00511, EC 3.1.3.5). Catalysed by 5'-nucleotidase: BALAC2494_02005.
- dUMP => dUDP. ATP + dUMP <=> ADP + dUDP (R02098, EC 2.7.4.9). Catalysed by dTMP kinase: BALAC2494_00900.
- dUMP => Deoxyuridine. dUMP + H2O <=> Deoxyuridine + Orthophosphate (R02102, EC 3.1.3.5). Catalysed by 5'-nucleotidase: BALAC2494_02005.
- dCMP => Deoxycytidine. dCMP + H2O <=> Deoxycytidine + Orthophosphate (R01664, EC 3.1.3.5). Catalysed by 5'-nucleotidase: BALAC2494_02005.
- dCTP => dUTP. dCTP + H2O <=> dUTP + Ammonia (R02325, EC 3.5.4.13). Catalysed by dCTP deaminase: BALAC2494_01139.
- dTMP => Thymidine. dTMP + H2O <=> Thymidine + Orthophosphate (R01569, EC 3.1.3.5). Catalysed by 5'-nucleotidase: BALAC2494_02005.
- dTTP => dTMP. dTTP + H2O <=> dTMP + Diphosphate (R11323, EC 3.6.1.-). Catalysed by nucleoside triphosphate pyrophosphatase: BALAC2494_01330.
- Inosine => Hypoxanthine. Inosine + H2O <=> Hypoxanthine + D-Ribose (R01770, EC 3.2.2.2). Catalysed by inosine/uridine nucleosidase: BALAC2494_01296.
- Adenosine <=> Adenine. Adenosine + Orthophosphate <=> Adenine + alpha-D-Ribose 1-phosphate (R01561, EC 2.4.2.1). Catalysed by purine-nucleoside/S-methyl-5'-thioadenosine phosphorylase / adenosine deaminase: BALAC2494_00798.
- Xanthine => Xanthosine 5'-phosphate. Xanthosine 5'-phosphate + Diphosphate <=> Xanthine + 5-Phospho-alpha-D-ribose 1-diphosphate (R02142, EC 2.4.2.8). Catalysed by hypoxanthine phosphoribosyltransferase: BALAC2494_00626.
- Xanthosine 5'-phosphate => Xanthosine. Xanthosine 5'-phosphate + H2O <=> Xanthosine + Orthophosphate (R02719, EC 3.1.3.5). Catalysed by 5'-nucleotidase: BALAC2494_02005.
- ATP => dATP. ATP + Formate <=> dATP + CO2 + H2O (R11634, EC 1.1.98.6). Catalysed by ribonucleoside-triphosphate reductase (formate): BALAC2494_01412.
- GTP => dGTP. GTP + Formate <=> dGTP + CO2 + H2O (R11633, EC 1.1.98.6). Catalysed by ribonucleoside-triphosphate reductase (formate): BALAC2494_01412.
- UTP => UMP. UTP + H2O <=> UMP + Diphosphate (R00662, EC 3.6.1.-). Catalysed by nucleoside triphosphate pyrophosphatase: BALAC2494_01330.
- UTP => dUTP. UTP + Formate <=> dUTP + CO2 + H2O (R11635, EC 1.1.98.6). Catalysed by ribonucleoside-triphosphate reductase (formate): BALAC2494_01412.
- CTP => CMP. CTP + H2O <=> CMP + Diphosphate (R00515, EC 3.6.1.-). Catalysed by nucleoside triphosphate pyrophosphatase: BALAC2494_01330.
- CTP => dCTP. CTP + Formate <=> dCTP + CO2 + H2O (R11636, EC 1.1.98.6). Catalysed by ribonucleoside-triphosphate reductase (formate): BALAC2494_01412.
- XTP => Xanthosine 5'-phosphate. XTP + H2O <=> Xanthosine 5'-phosphate + Diphosphate (R02720, EC 3.6.1.66). Catalysed by XTP/dITP diphosphohydrolase: BALAC2494_00839.
- dITP => 2'-Deoxyinosine 5'-phosphate. dITP + H2O <=> 2'-Deoxyinosine 5'-phosphate + Diphosphate (R03531, EC 3.6.1.66). Catalysed by XTP/dITP diphosphohydrolase: BALAC2494_00839.
- 2'-Deoxyinosine 5'-phosphate => Deoxyinosine. 2'-Deoxyinosine 5'-phosphate + H2O <=> Deoxyinosine + Orthophosphate (R12958, EC 3.1.3.5). Catalysed by 5'-nucleotidase: BALAC2494_02005.
- dAMP <=> dADP. ATP + dAMP <=> ADP + dADP (R01547, EC 2.7.4.3). Catalysed by adenylate kinase: BALAC2494_00729.
- dAMP => Deoxyadenosine. dAMP + H2O <=> Deoxyadenosine + Orthophosphate (R02088, EC 3.1.3.5). Catalysed by 5'-nucleotidase: BALAC2494_02005.

Name of this pathway: Nucleotide metabolism - Bifidobacterium animalis subsp. lactis CNCM I-2494
KEGG pathway bnm01232
Class: Pathway map
